One subsystem of AGORA2 Escherichia coli EC1735, a genome-scale metabolic model of Escherichia coli EC1735, version 2.01: 24 reactions and 36 genes.

- Citrate ⇌ cis-Aconitate + H2O in the cytosol. aconitase (half-reaction A, Citrate hydro-lyase) (EC 4.2.1.3), encoded by BE10_RS23895 or (BE10_RS16215 and BE10_RS16215).
- cis-Aconitate + H2O ⇌ Isocitrate in the cytosol. aconitase (half-reaction B, Isocitrate hydro-lyase) (EC 4.2.1.3), encoded by BE10_RS23895 or (BE10_RS16215 and BE10_RS16215).
- Isocitrate + NAD+ → 2-Oxoglutarate + CO2 + NADH in the cytosol. isocitrate dehydrogenase NAD irreversible, no gene assigned.
- 2-Oxoglutarate + H+ + Thiamine diphosphate → 3-Carboxy-1-hydroxypropyl-ThPP + CO2 in the cytosol. 2-oxoglutarate dehydrogenase (EC 1.2.4.2), encoded by 1005537.3.202_13.peg or 1005537.3.871_11.peg or 1005537.3.872_12.peg.
- 3-Carboxy-1-hydroxypropyl-ThPP + lipoamide ⇌ S-Succinyldihydrolipoamide + Thiamine diphosphate in the cytosol. 3-Carboxy-1-hydroxypropyl-ThPP:lipoamide (EC 1.2.4.2), encoded by 1005537.3.202_13.peg or 1005537.3.871_11.peg or 1005537.3.872_12.peg.
- Isocitrate + NADP+ → 2-Oxoglutarate + CO2 + NADPH in the cytosol. Isocitrate Dehydrogenase (NADP) (EC 1.1.1.42), encoded by 1005537.3.1616_7.peg.
- Isocitrate → glyoxylate + Succinate in the cytosol. Isocitrate lyase (EC 4.1.3.1), encoded by 1005537.3.4945_41.peg.
- FAD + Succinate → FADH2 + Fumarate in the cytosol. succinate dehydrogenase, no gene assigned.
- Fumarate + Menaquinol 8 → Menaquinone 8 + Succinate in the cytosol. fumarate reductase (EC 1.3.99.1), encoded by 1005537.3.5119_26.peg or 1005537.3.5120_24.peg.
- Menaquinone 8 + Succinate → Fumarate + Menaquinol 8 in the cytosol. succinate dehydrogenase (irreversible) (menaquinone8), encoded by 1005537.3.866_29.peg or 1005537.3.867_33.peg.
- 2-Demethylmenaquinol 8 + Fumarate → 2-Demethylmenaquinone 8 + Succinate in the cytosol. fumarate reductase (EC 1.3.99.1), encoded by 1005537.3.5119_26.peg or 1005537.3.5120_24.peg.
- Ubiquinone-8 + Succinate → Fumarate + Ubiquinol-8 in the cytosol. succinate dehydrogenase (irreversible) (EC 1.3.5.2), encoded by 1005537.3.866_29.peg or 1005537.3.867_33.peg.
- Fumarate + Ubiquinol-8 → Ubiquinone-8 + Succinate in the cytosol. fumarate reductase (EC 1.3.99.1), no gene assigned.
- ATP + CoA + Succinate ⇌ ADP + phosphate + Succinyl-CoA in the cytosol. succinyl-CoA synthetase (ADP-forming) (EC 6.2.1.5), encoded by 1005537.3.873_21.peg or 1005537.3.874_20.peg.
- dihydrolipoamide + Succinyl-CoA → S-Succinyldihydrolipoamide + CoA in the cytosol. succinyl-CoA:enzyme N6-(dihydrolipoyl)lysine S-succinyltransferase, irreversible, encoded by 1005537.3.202_13.peg or 1005537.3.871_11.peg or 1005537.3.872_12.peg.
- Fumarate + H2O ⇌ L-malate in the cytosol. Fumarase (EC 4.2.1.2), encoded by 1005537.3.2200_36.peg or 1005537.3.2201_34.peg or 1005537.3.5088_35.peg or 1005537.3.5106_36.peg or 1005537.3.878_37.peg.
- FAD + L-malate → FADH2 + Oxaloacetate in the cytosol. (S)-Malate:FAD oxidoreductase, irreversible, encoded by WP_000758066.1 or BE10_RS11100.
- L-malate + NAD+ ⇌ H+ + NADH + Oxaloacetate in the cytosol. Malate Dehydrogenase (EC 1.1.1.299, 1.1.1.37), encoded by 1005537.3.4053_38.peg.
- ITP(3-) + Oxaloacetate → CO2 + IDP(3-) + Phosphoenolpyruvate in the cytosol. ITP oxaloacetate carboxy lyase adding ITP phosphoenolpyruvate forming, irreversible, encoded by BE10_RS04225.
- Citrate + CoA + H+ ⇌ Acetyl-CoA + H2O + Oxaloacetate in the cytosol. Oxaloacetate synthase, reversible (EC 2.3.3.1, 2.3.3.3, 4.1.3.7), encoded by 1005537.3.863.peg.
- ATP + Oxaloacetate → ADP + CO2 + Phosphoenolpyruvate in the cytosol. phosphoenolpyruvate carboxykinase (EC 4.1.1.49), encoded by BE10_RS05570.
- L-malate + NAD+ → CO2 + NADH + Pyruvate in the cytosol. malic enzyme (NAD) (EC 1.1.1.38), encoded by WP_000433455.1 or BE10_RS15430.
- Citrate → Acetate + Oxaloacetate in the cytosol. Citrate Lyase (EC 4.1.3.6), encoded by BE10_RS21365 or BE10_RS21370 or BE10_RS21360.
- FADH2 + Ubiquinone-8 ⇌ FAD + Ubiquinol-8 in the cytosol. succinate dehyrdogenase (EC 1.3.99.1), encoded by ((BE10_RS20900 or BE10_RS01345) and (WP_000775540.1 or BE10_RS01340 or BE10_RS20905)) or BE10_RS0125305 or BE10_RS20910.

Genes: 1005537.3.202_13.peg, 1005537.3.871_11.peg, 1005537.3.872_12.peg, BE10_RS23895, BE10_RS16215, BE10_RS21365, BE10_RS21370, BE10_RS21360, 1005537.3.5119_26.peg, 1005537.3.5120_24.peg, 1005537.3.2200_36.peg, 1005537.3.2201_34.peg, 1005537.3.5088_35.peg, 1005537.3.5106_36.peg, 1005537.3.878_37.peg, 1005537.3.1616_7.peg, 1005537.3.4945_41.peg, WP_000758066.1, BE10_RS11100, 1005537.3.4053_38.peg, WP_000433455.1, BE10_RS15430, BE10_RS04225, 1005537.3.863.peg, BE10_RS05570, BE10_RS20900, BE10_RS01345, WP_000775540.1, BE10_RS01340, BE10_RS20905, BE10_RS0125305, BE10_RS20910, 1005537.3.866_29.peg, 1005537.3.867_33.peg, 1005537.3.873_21.peg, 1005537.3.874_20.peg

Subsystem: Citric acid cycle